SR (SysBioChalmers/EnzymeConstrained_humanModels): Glycosphingolipid biosynthesis-ganglio series
Organism: Homo sapiens
22 reactions and 14 genes.

reaction | equation | compartment | EC | gene rule | PMID
(N-Acetylneuraminyl)-Galactosylglucosylceramide N-Acetylgalactosaminyltransferase | GD3 + UDP-N-acetyl-D-galactosamine → GD2 + H+ + UDP | cytosol | 2.4.1.92 | B4GALNT1 | -
Ganglioside Galactosyltransferase | GD2 + UDP-galactose → GD1b + H+ + UDP | cytosol | 2.4.1.62 | B3GALT4 | -
Beta-Galactoside Alpha-2, 3-Sialyltransferase | CMP-N-acetylneuraminate + GD1b → CMP + GT1b + H+ | cytosol | 2.4.99.4 | ST3GAL1 or ST3GAL4 or ST3GAL2 | -
HMR_0845 | GT1b + H2O → GD1b + N-acetylneuraminate | cytosol | 3.2.1.18 | NEU3 or NEU1 | -
HMR 0848 | CMP-N-acetylneuraminate + GT1b → CMP + GQ1balpha + H+ | cytosol | 2.4.99.- | ST6GALNAC6 | -
Exo-Alpha-Sialidase | GQ1b + H2O → GT1b + N-acetylneuraminate | cytosol | 3.2.1.18 | NEU3 or NEU1 | -
Alpha-N-Acetylneuraminate Alpha-2, 8-Sialyltransferase | CMP-N-acetylneuraminate + GD3 → CMP + GT3 + H+ | cytosol | 2.4.99.8, 2.4.99.- | ST8SIA5 | -
(N-Acetylneuraminyl)-Galactosylglucosylceramide N-Acetylgalactosaminyltransferase | LacCer pool + UDP-N-acetyl-D-galactosamine → GA2 + H+ + UDP | cytosol | 2.4.1.92 | B4GALNT1 | -
Ganglioside Galactosyltransferase | GA2 + UDP-galactose → GA1 + H+ + UDP | cytosol | 2.4.1.62 | B3GALT4 | -
Beta-Galactoside Alpha-2, 3-Sialyltransferase | CMP-N-acetylneuraminate + GA1 → CMP + GM1b + H+ | cytosol | 2.4.99.4 | ST3GAL1 or ST3GAL4 or ST3GAL2 | -
HMR 0823 | CMP-N-acetylneuraminate + GM1b → CMP + GD1a + H+ | cytosol | 2.4.99.-, 2.4.99.7 | ST6GALNAC4 or ST6GALNAC6 | -
HMR_0838 | GD1a + H2O → GM1 + N-acetylneuraminate | cytosol | 3.2.1.18 | NEU3 or NEU1 | -
Beta-Galactoside Alpha-2, 3-Sialyltransferase | CMP-N-acetylneuraminate + GM1 → CMP + GD1a + H+ | cytosol | 2.4.99.4 | ST3GAL1 or ST3GAL4 or ST3GAL2 | -
Lactosylceramide Alpha-2, 3-Sialyltransferase | CMP-N-acetylneuraminate + GA1 → CMP + GM1 + H+ | cytosol | 2.4.99.9 | ST3GAL5 | -
Beta-N-Acetylhexosaminidase | GA2 + H2O → LacCer pool + N-acetylgalactosamine | cytosol | 3.2.1.52 | HEXB or HEXD or HEXA | -
Lactosylceramide Alpha-2, 3-Sialyltransferase | CMP-N-acetylneuraminate + LacCer pool → CMP + GM3 + H+ | cytosol | 2.4.99.9 | ST3GAL5 | -
Exo-Alpha-Sialidase | GM3 + H2O → LacCer pool + N-acetylneuraminate | cytosol | 3.2.1.18 | NEU3 or NEU1 | -
(N-Acetylneuraminyl)-Galactosylglucosylceramide N-Acetylgalactosaminyltransferase | GM3 + UDP-N-acetyl-D-galactosamine → GM2 + H+ + UDP | cytosol | 2.4.1.92 | B4GALNT1 | -
Beta-N-Acetylhexosaminidase | GM2 + H2O → GM3 + N-acetylgalactosamine | cytosol | 3.2.1.52 | HEXB or HEXD or HEXA | -
Ganglioside Galactosyltransferase | GM2 + UDP-galactose → GM1 + H+ + UDP | cytosol | 2.4.1.62 | B3GALT4 | -
HMR_0850 | GM2 + H2O → GA2 + N-acetylneuraminate | cytosol | 3.2.1.18 | NEU3 or NEU1 | -
Lactosylceramide Alpha-2, 3-Sialyltransferase | CMP-N-acetylneuraminate + GA2 → CMP + GM2 + H+ | cytosol | 2.4.99.9 | ST3GAL5 | -

Genes: B4GALNT1, B3GALT4, ST3GAL1, ST3GAL4, ST3GAL2, ST3GAL5, HEXB, HEXD, HEXA, ST6GALNAC4, ST6GALNAC6, NEU3, NEU1, ST8SIA5